One subsystem of FNEB7-bin-2 (celawson87/reverseEcology), a genome-scale metabolic model of an organism or community that the file does not name: 26 reactions and 12 genes.
The model file names no subsystems; reactions are grouped by the subsystem or pathway that their identifiers have in BiGG, VMH, KEGG or MetaCyc, so a group may be only a fragment of its pathway.

- NADH + H+ + (2E)-Dodecenoyl-[acp] => NAD + Dodecanoyl-ACP in the cytosol. Dodecanoyl acyl carrier protein malonyl CoA C acyltransferasedecarboxylating oxoacyl and enoyl reducing (EC 1.3.1.9, 2.3.1.86), encoded by FNEB7-bin-2_CDS_2033.
- H+ + Dodecanoyl-ACP + Malonyl-acyl-carrierprotein- => CO2 + 3-oxotetradecanoyl-acp + ACP in the cytosol. dodecanoyl acyl carrier protein malonyl acyl carrier protein C acyltransferase decarboxylating (EC 2.3.1.179, 2.3.1.180, 2.3.1.41), encoded by FNEB7-bin-2_CDS_1491 or (FNEB7-bin-2_CDS_448 or FNEB7-bin-2_CDS_1738).
- NADP + HMA <=> NADPH + H+ + 3-oxotetradecanoyl-acp in the cytosol. 3R 3 Hydroxytetradecanoyl acyl carrier protein NADP oxidoreductase (EC 1.1.1.100, 2.3.1.85, 2.3.1.86), encoded by FNEB7-bin-2_CDS_2277 or FNEB7-bin-2_CDS_2034 or FNEB7-bin-2_CDS_108 or FNEB7-bin-2_CDS_2174 or FNEB7-bin-2_CDS_1313 or FNEB7-bin-2_CDS_2269.
- CoA + hexadecanoyl-acp <=> Palmitoyl-CoA + ACP in the cytosol. Acyl carrier protein acetyltransferase, encoded by FNEB7-bin-2_CDS_1895.
- Malonyl-CoA + ACP <=> CoA + Malonyl-acyl-carrierprotein- in the cytosol. Malonyl CoA acyl carrier protein S malonyltransferase (EC 2.3.1.39, 2.3.1.85, 2.3.1.86), encoded by FNEB7-bin-2_CDS_1895.
- H+ + Butyryl-ACP + Malonyl-acyl-carrierprotein- => CO2 + 3-Oxohexanoyl-[acp] + ACP in the cytosol. butyryl acyl carrier protein malonyl acyl carrier protein C acyltransferase decarboxylating (EC 2.3.1.179, 2.3.1.180, 2.3.1.41), encoded by FNEB7-bin-2_CDS_1491 or (FNEB7-bin-2_CDS_1738 or FNEB7-bin-2_CDS_448).
- NADP + D-3-Hydroxyhexanoyl-[acp] <=> NADPH + H+ + 3-Oxohexanoyl-[acp] in the cytosol. (3R)-3-Hydroxyhexanoyl-[acyl-carrier-protein]:NADP+ oxidoreductase (EC 1.1.1.100, 2.3.1.85, 2.3.1.86), encoded by FNEB7-bin-2_CDS_1313 or FNEB7-bin-2_CDS_2269 or FNEB7-bin-2_CDS_2174 or FNEB7-bin-2_CDS_2277 or FNEB7-bin-2_CDS_2034 or FNEB7-bin-2_CDS_108.
- Acetyl-CoA + ACP <=> CoA + Acetyl-ACP in the cytosol. acetyl-CoA:[acyl-carrier-protein] S-acetyltransferase (EC 2.3.1.179, 2.3.1.180, 2.3.1.38), encoded by FNEB7-bin-2_CDS_1491.
- H+ + Malonyl-acyl-carrierprotein- + Acetyl-ACP => CO2 + Acetoacetyl-ACP + ACP in the cytosol. Acyl acyl carrier protein malonyl acyl carrier protein C acyltransferase decarboxylating (EC 2.3.1.179, 2.3.1.180, 2.3.1.41), encoded by FNEB7-bin-2_CDS_1491 or (FNEB7-bin-2_CDS_1738 or FNEB7-bin-2_CDS_448).
- NADP + (R)-3-Hydroxybutanoyl-[acyl-carrier protein] <=> NADPH + H+ + Acetoacetyl-ACP in the cytosol. (3R)-3-Hydroxybutanoyl-[acyl-carrier protein]:NADP+ oxidoreductase (EC 1.1.1.100, 2.3.1.85, 2.3.1.86), encoded by FNEB7-bin-2_CDS_1313 or FNEB7-bin-2_CDS_2269 or FNEB7-bin-2_CDS_2174 or FNEB7-bin-2_CDS_2277 or FNEB7-bin-2_CDS_2034 or FNEB7-bin-2_CDS_108.
- H+ + Hexanoyl-ACP + Malonyl-acyl-carrierprotein- => CO2 + 3-oxooctanoyl-acp + ACP in the cytosol. hexanoyl acyl carrier protein malonyl acyl carrier protein C acyltransferase decarboxylating (EC 2.3.1.179, 2.3.1.180, 2.3.1.41), encoded by FNEB7-bin-2_CDS_1491 or (FNEB7-bin-2_CDS_1738 or FNEB7-bin-2_CDS_448).
- NADP + (R)-3-Hydroxyoctanoyl-[acyl-carrier protein] <=> NADPH + H+ + 3-oxooctanoyl-acp in the cytosol. (3R)-3-Hydroxyoctanoyl-[acyl-carrier-protein]:NADP+ oxidoreductase (EC 1.1.1.100, 2.3.1.85, 2.3.1.86), encoded by FNEB7-bin-2_CDS_2269 or FNEB7-bin-2_CDS_1313 or FNEB7-bin-2_CDS_2174 or FNEB7-bin-2_CDS_108 or FNEB7-bin-2_CDS_2034 or FNEB7-bin-2_CDS_2277.
- H+ + Decanoyl-ACP + Malonyl-acyl-carrierprotein- => CO2 + 3-oxododecanoyl-acp + ACP in the cytosol. Decanoyl acyl carrier protein malonyl acyl carrier protein C acyltransferase decarboxylating (EC 2.3.1.179, 2.3.1.180, 2.3.1.41), encoded by FNEB7-bin-2_CDS_1491 or (FNEB7-bin-2_CDS_1738 or FNEB7-bin-2_CDS_448).
- NADP + D-3-Hydroxydodecanoyl-[acp] <=> NADPH + H+ + 3-oxododecanoyl-acp in the cytosol. (3R)-3-Hydroxydodecanoyl-[acyl-carrier-protein]:NADP+ oxidoreductase (EC 1.1.1.100, 2.3.1.85, 2.3.1.86), encoded by FNEB7-bin-2_CDS_2277 or FNEB7-bin-2_CDS_2034 or FNEB7-bin-2_CDS_108 or FNEB7-bin-2_CDS_1313 or FNEB7-bin-2_CDS_2269 or FNEB7-bin-2_CDS_2174.
- H+ + Myristoyl-ACP + Malonyl-acyl-carrierprotein- => CO2 + 3-oxohexadecanoyl-acp + ACP in the cytosol. Tetradecanoyl acyl carrier protein malonyl acyl carrier protein C acyltransferase decarboxylating (EC 2.3.1.179, 2.3.1.180, 2.3.1.41), encoded by FNEB7-bin-2_CDS_1491 or (FNEB7-bin-2_CDS_448 or FNEB7-bin-2_CDS_1738).
- NADP + R-3-hydroxypalmitoyl-acyl-carrierprotein- <=> NADPH + H+ + 3-oxohexadecanoyl-acp in the cytosol. (3R)-3-Hydroxypalmitoyl-[acyl-carrier-protein]:NADP+ oxidoreductase (EC 1.1.1.100, 2.3.1.85, 2.3.1.86), encoded by FNEB7-bin-2_CDS_1313 or FNEB7-bin-2_CDS_2269 or FNEB7-bin-2_CDS_2174 or FNEB7-bin-2_CDS_2034 or FNEB7-bin-2_CDS_2277 or FNEB7-bin-2_CDS_108.
- H+ + Octanoyl-ACP + Malonyl-acyl-carrierprotein- => CO2 + 3-oxodecanoyl-acp + ACP in the cytosol. Octanoyl acyl carrier protein malonyl acyl carrier protein C acyltransferase decarboxylating (EC 2.3.1.179, 2.3.1.180, 2.3.1.41), encoded by FNEB7-bin-2_CDS_1491 or (FNEB7-bin-2_CDS_448 or FNEB7-bin-2_CDS_1738).
- NADP + (R)-3-Hydroxydecanoyl-[acyl-carrier protein] <=> NADPH + H+ + 3-oxodecanoyl-acp in the cytosol. (3R)-3-Hydroxydecanoyl-[acyl-carrier-protein]:NADP+ oxidoreductase (EC 1.1.1.100, 2.3.1.85, 2.3.1.86), encoded by FNEB7-bin-2_CDS_108 or FNEB7-bin-2_CDS_2277 or FNEB7-bin-2_CDS_2034 or FNEB7-bin-2_CDS_2174 or FNEB7-bin-2_CDS_2269 or FNEB7-bin-2_CDS_1313.
- NADH + H+ + (2E)-Decenoyl-[acp] => NAD + Decanoyl-ACP in the cytosol. Decanoyl acyl carrier protein malonyl CoA C acyltransferasedecarboxylating oxoacyl and enoyl reducing (EC 1.3.1.9, 2.3.1.86), encoded by FNEB7-bin-2_CDS_2033.
- NADH + H+ + But-2-enoyl-[acyl-carrier protein] => NAD + Butyryl-ACP in the cytosol. Butyryl acyl carrier protein malonyl CoA C acyltransferasedecarboxylating oxoacyl and enoyl reducing (EC 1.3.1.9, 2.3.1.86), encoded by FNEB7-bin-2_CDS_2033.
- NADH + H+ + (2E)-Octadecenoyl-[acp] <=> NAD + Stearoyl-[acyl-carrier protein] in the cytosol. rxn07579 (EC 1.3.1.-, 1.3.1.9), encoded by FNEB7-bin-2_CDS_2033.
- NADH + H+ + (2E)-Octenoyl-[acp] => NAD + Octanoyl-ACP in the cytosol. Octanoyl acyl carrier protein malonyl CoA C acyltransferasedecarboxylating oxoacyl and enoyl reducing (EC 1.3.1.9, 2.3.1.86), encoded by FNEB7-bin-2_CDS_2033.
- ATP + CoA + Palmitate => PPi + AMP + H+ + Palmitoyl-CoA in the cytosol. Palmitate:CoA ligase (AMP-forming) (EC 6.2.1.3), encoded by FNEB7-bin-2_CDS_2067.
- NADH + H+ + (2E)-Hexadecenoyl-[acp] => NAD + hexadecanoyl-acp in the cytosol. Hexadecanoyl acyl carrier protein malonyl CoA C acyltransferasedecarboxylating oxoacyl and enoyl reducing (EC 1.3.1.9, 2.3.1.86), encoded by FNEB7-bin-2_CDS_2033.
- NADH + H+ + (2E)-Tetradecenoyl-[acp] => NAD + Myristoyl-ACP in the cytosol. Tetradecanoyl acyl carrier protein malonyl CoA C acyltransferasedecarboxylating oxoacyl and enoyl reducing (EC 1.3.1.9, 2.3.1.86), encoded by FNEB7-bin-2_CDS_2033.
- NADH + H+ + (2E)-Hexenoyl-[acp] => NAD + Hexanoyl-ACP in the cytosol. Hexanoyl acyl carrier protein malonyl CoA C acyltransferasedecarboxylating oxoacyl and enoyl reducing (EC 1.3.1.9, 2.3.1.86), encoded by FNEB7-bin-2_CDS_2033.

Subsystem: Fatty acid biosynthesis